Estrogen metabolism in Homo sapiens
Subsystem of blankName (saracardoso/Metabolic_Models), a genome-scale metabolic model of Homo sapiens. It holds 62 reactions and 71 genes.

1. MAR02029, EC 1.14.14.1
   2 H+ + O2 + testosterone → 19-hydroxytestosterone + H2O  (cytosol)
   Genes: CYP3A43 or CYP2D6 or CYP3A5 or CYP2C18 or CYP2E1 or CYP2J2 or CYP19A1 or CYP1B1 or CYP2C9 or CYP2C8 or CYP1A1 or CYP1A2 or CYP4B1 or CYP2U1 or CYP3A4 or CYP3A7 or CYP2C19 or CYP2S1 or CYP4F11 or CYP4Z1 or CYP4F12 or CYP4X1 or CYP4F8 or CYP2B6 or CYP2F1 or CYP2A13 or CYP2A7 or CYP2A6 or CYP3A7-CYP3A51P Closed in the default model.

2. MAR02030, EC 1.14.14.1
   19-hydroxytestosterone + 2 H+ + O2 → 19-oxo-testosterone + 2 H2O  (cytosol)
   Genes: CYP3A43 or CYP2D6 or CYP3A5 or CYP2C18 or CYP2E1 or CYP2J2 or CYP19A1 or CYP1B1 or CYP2C9 or CYP2C8 or CYP1A1 or CYP1A2 or CYP4B1 or CYP2U1 or CYP3A4 or CYP3A7 or CYP2C19 or CYP2S1 or CYP4F11 or CYP4Z1 or CYP4F12 or CYP4X1 or CYP4F8 or CYP2B6 or CYP2F1 or CYP2A13 or CYP2A7 or CYP2A6 or CYP3A7-CYP3A51P Closed in the default model.

3. MAR02031, EC 1.14.14.1
   19-oxo-testosterone + NADPH + O2 → estradiol-17beta + formate + H2O + NADP+  (cytosol)
   Genes: CYP3A43 or CYP2D6 or CYP3A5 or CYP2C18 or CYP2E1 or CYP2J2 or CYP19A1 or CYP1B1 or CYP2C9 or CYP2C8 or CYP1A1 or CYP1A2 or CYP4B1 or CYP2U1 or CYP3A4 or CYP3A7 or CYP2C19 or CYP2S1 or CYP4F11 or CYP4Z1 or CYP4F12 or CYP4X1 or CYP4F8 or CYP2B6 or CYP2F1 or CYP2A13 or CYP2A7 or CYP2A6 or CYP3A7-CYP3A51P
   MetaNetX MNXR135211 Closed in the default model.

4. MAR02042, EC 1.14.14.1
   estradiol-17beta + H+ + NADPH + O2 → 2-hydroxyestradiol-17beta + H2O + NADP+  (cytosol)
   Genes: CYP3A43 or CYP2D6 or CYP3A5 or CYP2C18 or CYP2E1 or CYP2J2 or CYP19A1 or CYP1B1 or CYP2C9 or CYP2C8 or CYP1A1 or CYP1A2 or CYP4B1 or CYP2U1 or CYP3A4 or CYP3A7 or CYP2C19 or CYP2S1 or CYP4F11 or CYP4Z1 or CYP4F12 or CYP4X1 or CYP4F8 or CYP2B6 or CYP2F1 or CYP2A13 or CYP2A7 or CYP2A6
   Evidence: PMID 9380738
   KEGG R03090; MetaNetX MNXR103767

5. MAR02044, EC 2.1.1.6
   2-hydroxy-3-methoxy-17beta-estradiol + H+ + SAH ⇌ 2-hydroxyestradiol-17beta + SAM  (cytosol)
   Genes: COMT or LRRC51 or TOMT
   Evidence: PMID 9380738, 11559542, 9380738, 11559542, 11559542, 9380738, 9380738, 11559542
   KEGG R04764; MetaNetX MNXR103524

6. MAR02045, EC 2.1.1.6
   2-hydroxyestradiol-17beta + SAM ⇌ 2-methoxyestradiol-17beta + H+ + SAH  (cytosol)
   Genes: COMT or LRRC51 or TOMT
   Evidence: PMID 11559542
   KEGG R04764; MetaNetX MNXR103664

7. MAR02099, EC 1.11.1.7, 1.11.1.8, 1.11.2.2
   17beta-estradiol-2,3-semiquinone + 2 H2O ⇌ 2-hydroxyestradiol-17beta + H+ + H2O2  (cytosol)
   Genes: MPO or TPO or PRDX6 or EPX or LPO

8. MAR02046, EC 1.14.13.67
   estradiol-17beta + H+ + NADPH + O2 → 4-hydroxy-17beta-estradiol + H2O + NADP+  (cytosol)
   Genes: CYP3A4
   Evidence: PMID 1449532, 9380738, 9380738, 1449532, 1449532, 9380738, 9380738, 1449532
   MetaNetX MNXR102261

9. MAR02048, EC 2.1.1.6
   4-hydroxy-17beta-estradiol + SAM ⇌ 4-methoxy-17beta-estradiol + H+ + SAH  (cytosol)
   Genes: COMT or LRRC51 or TOMT
   Evidence: PMID 9380738, 11559542, 11559542, 11559542, 11559542, 9380738, 9380738, 9380738
   MetaNetX MNXR103525

10. MAR02088, EC 1.11.1.7, 1.11.1.8, 1.11.2.2
   17beta-estradiol-3,4-semiquinone + 2 H2O ⇌ 4-hydroxy-17beta-estradiol + H2O2  (cytosol)
   Genes: MPO or TPO or PRDX6 or EPX or LPO

11. MAR02032, EC 1.14.14.1
   4-androstene-3,17-dione + 2 H+ + O2 → 19-hydroxyandrostenedione + H2O  (cytosol)
   Genes: CYP3A43 or CYP2D6 or CYP3A5 or CYP2C18 or CYP2E1 or CYP2J2 or CYP19A1 or CYP1B1 or CYP2C9 or CYP2C8 or CYP1A1 or CYP1A2 or CYP4B1 or CYP2U1 or CYP3A4 or CYP3A7 or CYP2C19 or CYP2S1 or CYP4F11 or CYP4Z1 or CYP4F12 or CYP4X1 or CYP4F8 or CYP2B6 or CYP2F1 or CYP2A13 or CYP2A7 or CYP2A6 or CYP3A7-CYP3A51P
   KEGG R04759 Closed in the default model.

12. MAR02033, EC 1.14.14.1
   19-hydroxyandrostenedione + 2 H+ + O2 → 19-oxoandrostenedione + 2 H2O  (cytosol)
   Genes: CYP3A43 or CYP2D6 or CYP3A5 or CYP2C18 or CYP2E1 or CYP2J2 or CYP19A1 or CYP1B1 or CYP2C9 or CYP2C8 or CYP1A1 or CYP1A2 or CYP4B1 or CYP2U1 or CYP3A4 or CYP3A7 or CYP2C19 or CYP2S1 or CYP4F11 or CYP4Z1 or CYP4F12 or CYP4X1 or CYP4F8 or CYP2B6 or CYP2F1 or CYP2A13 or CYP2A7 or CYP2A6 or CYP3A7-CYP3A51P Closed in the default model.

13. MAR02034, EC 1.14.14.1
   19-oxoandrostenedione + NADPH + O2 → estrone + formate + H2O + NADP+  (cytosol)
   Genes: CYP3A43 or CYP2D6 or CYP3A5 or CYP2C18 or CYP2E1 or CYP2J2 or CYP19A1 or CYP1B1 or CYP2C9 or CYP2C8 or CYP1A1 or CYP1A2 or CYP4B1 or CYP2U1 or CYP3A4 or CYP3A7 or CYP2C19 or CYP2S1 or CYP4F11 or CYP4Z1 or CYP4F12 or CYP4X1 or CYP4F8 or CYP2B6 or CYP2F1 or CYP2A13 or CYP2A7 or CYP2A6 or CYP3A7-CYP3A51P
   KEGG R02351; MetaNetX MNXR134312 Closed in the default model.

14. MAR02036, EC 1.1.1.62
   estrone + H+ + NADPH → estradiol-17beta + NADP+  (cytosol)
   Genes: HSD17B6 or HSD17B2 or HSD17B1 or HSD17B7 or HSD17B12 or HSD17B11 or HSD17B8
   Evidence: PMID 19027824
   KEGG R02353; MetaNetX MNXR100715 Closed in the default model.

15. MAR02037, EC 2.8.2.4
   estrone + PAPS → estrone 3-sulfate + H+ + PAP  (cytosol)
   Genes: SULT1E1 or SULT1A1 or SULT1A3
   KEGG R02350; MetaNetX MNXR107457

16. MAR02038, EC 3.1.6.1, 3.1.6.2
   estrone 3-sulfate + H2O → estrone + H+ + sulfate  (cytosol)
   Genes: ARSD or STS or ARSL
   Rhea 31056, 31055; KEGG R03980; MetaNetX MNXR108566 Closed in the default model.

17. MAR02049, EC 1.14.13.67
   estrone + H+ + NADPH + O2 → 4-hydroxyestrone + H2O + NADP+  (cytosol)
   Genes: CYP3A4
   Evidence: PMID 9380738, 1449532, 9380738, 9380738, 9380738, 1449532, 1449532, 1449532
   MetaNetX MNXR103522

18. MAR02052, EC 2.1.1.6
   4-hydroxyestrone + SAM ⇌ 4-methoxyestrone + H+ + SAH  (cytosol)
   Genes: COMT or LRRC51 or TOMT
   Evidence: PMID 9380738, 11559542, 11559542, 11559542, 9380738, 11559542, 9380738, 9380738
   MetaNetX MNXR103526

19. MAR02076, EC 1.11.1.7, 1.11.1.8, 1.11.2.2
   4-hydroxyestrone + H+ + H2O2 ⇌ estrone-3,4-semiquinone + 2 H2O  (cytosol)
   Genes: MPO or TPO or PRDX6 or EPX or LPO

20. MAR02079
   estrone-3,4-semiquinone + O2 → estrone-3,4-quinone + H+ + O2-  (cytosol)
   Evidence: PMID 9380738, 9380738, 9380738
   MetaNetX MNXR103533

21. MAR02083, EC 2.5.1.18
   4-hydroxyestrone-2-S-glutathione ⇌ estrone-3,4-quinone + GSH  (cytosol)
   Genes: MGST1 or GSTO2 or GSTP1 or MGST2 or GSTT2 or GSTZ1 or GSTT2B or GSTM1 or GSTM5 or GSTM3 or MGST3 or GSTO1 or HPGDS or GSTM4 or GSTA4 or GSTA3 or GSTA5 or GSTK1 or GSTM2 or GSTA1 or GSTA2
   Evidence: PMID 9380738, 12119004, 12119004, 12119004, 9380738, 12119004, 9380738, 9380738
   MetaNetX MNXR103550

22. MAR02068, EC 2.5.1.18
   2-hydroxyestrone-1-S-glutathione ⇌ estrone-2,3-quinone + GSH  (cytosol)
   Genes: MGST1 or GSTO2 or GSTP1 or MGST2 or GSTT2 or GSTZ1 or GSTT2B or GSTM1 or GSTM5 or GSTM3 or MGST3 or GSTO1 or HPGDS or GSTM4 or GSTA4 or GSTA3 or GSTA5 or GSTK1 or GSTM2 or GSTA1 or GSTA2
   Evidence: PMID 9380738, 12119004, 12119004, 12119004, 12119004, 9380738, 9380738, 9380738
   MetaNetX MNXR103548

23. MAR02072, EC 2.5.1.18
   2-hydroxyestrone-4-S-glutathione ⇌ estrone-2,3-quinone + GSH  (cytosol)
   Genes: MGST1 or GSTO2 or GSTP1 or MGST2 or GSTT2 or GSTZ1 or GSTT2B or GSTM1 or GSTM5 or GSTM3 or MGST3 or GSTO1 or HPGDS or GSTM4 or GSTA4 or GSTA3 or GSTA5 or GSTK1 or GSTM2 or GSTA1 or GSTA2
   Evidence: PMID 9380738
   MetaNetX MNXR103651

24. MAR02095, EC 2.5.1.18
   17beta-estradiol-3,4-quinone + GSH ⇌ 4-hydroxy-17beta-estradiol-2-S-glutathione  (cytosol)
   Genes: MGST1 or GSTO2 or GSTP1 or MGST2 or GSTT2 or GSTZ1 or GSTT2B or GSTM1 or GSTM5 or GSTM3 or MGST3 or GSTO1 or HPGDS or GSTM4 or GSTA4 or GSTA3 or GSTA5 or GSTK1 or GSTM2 or GSTA1 or GSTA2
   Evidence: PMID 12119004, 9380738, 9380738, 12119004, 9380738, 12119004, 9380738, 12119004
   MetaNetX MNXR103549

25. MAR02106, EC 2.5.1.18
   17beta-estradiol-2,3-quinone + GSH ⇌ 2-hydroxy-17beta-estradiol-4-S-glutathione  (cytosol)
   Genes: MGST1 or GSTO2 or GSTP1 or MGST2 or GSTT2 or GSTZ1 or GSTT2B or GSTM1 or GSTM5 or GSTM3 or MGST3 or GSTO1 or HPGDS or GSTM4 or GSTA4 or GSTA3 or GSTA5 or GSTK1 or GSTM2 or GSTA1 or GSTA2
   Evidence: PMID 9705753
   MetaNetX MNXR103529

26. MAR02110, EC 2.5.1.18
   17beta-estradiol-2,3-quinone + GSH ⇌ 2-hydroxy-17beta-estradiol-1-S-glutathione  (cytosol)
   Genes: MGST1 or GSTO2 or GSTP1 or MGST2 or GSTT2 or GSTZ1 or GSTT2B or GSTM1 or GSTM5 or GSTM3 or MGST3 or GSTO1 or HPGDS or GSTM4 or GSTA4 or GSTA3 or GSTA5 or GSTK1 or GSTM2 or GSTA1 or GSTA2
   Evidence: PMID 9380738
   MetaNetX MNXR103650

27. MAR02053, EC 1.14.14.1
   estrone + H+ + NADPH + O2 → 16alpha-hydroxyestrone + H2O + NADP+  (cytosol)
   Genes: CYP3A43 or CYP2D6 or CYP3A5 or CYP2C18 or CYP2E1 or CYP2J2 or CYP19A1 or CYP1B1 or CYP2C9 or CYP2C8 or CYP1A1 or CYP1A2 or CYP4B1 or CYP2U1 or CYP3A4 or CYP3A7 or CYP2C19 or CYP2S1 or CYP4F11 or CYP4Z1 or CYP4F12 or CYP4X1 or CYP4F8 or CYP2B6 or CYP2F1 or CYP2A13 or CYP2A7 or CYP2A6
   Evidence: PMID 12038704, 10337002
   KEGG R02356; MetaNetX MNXR103638

28. MAR02055, EC 1.14.13.67
   estrone + H+ + NADPH + O2 → 2-hydroxyestrone + H2O + NADP+  (cytosol)
   Genes: CYP3A4
   Evidence: PMID 9380738, 1449532, 9380738, 1449532, 9380738, 1449532, 9380738, 1449532
   KEGG R02355; MetaNetX MNXR103523

29. MAR02058, EC 2.1.1.6
   2-hydroxyestrone + SAM ⇌ 2-methoxyestrone + H+ + SAH  (cytosol)
   Genes: COMT or LRRC51 or TOMT
   Evidence: PMID 11559542, 9380738, 11559542, 9380738, 9380738, 11559542, 11559542, 9380738
   KEGG R04762; MetaNetX MNXR103527

30. MAR02060, EC 2.1.1.6
   2-hydroxy-3-methoxyestrone + H+ + SAH ⇌ 2-hydroxyestrone + SAM  (cytosol)
   Genes: COMT or LRRC51 or TOMT
   Evidence: PMID 9380738, 9380738, 11559542, 11559542, 9380738, 9380738, 11559542, 11559542
   MetaNetX MNXR103528

31. MAR02061, EC 1.11.1.7, 1.11.1.8, 1.11.2.2
   2-hydroxyestrone + H+ + H2O2 ⇌ estrone-2,3-semiquinone + 2 H2O  (cytosol)
   Genes: MPO or TPO or PRDX6 or EPX or LPO

32. MAR02064
   estrone-2,3-semiquinone + O2 → estrone-2,3-quinone + H+ + O2-  (cytosol)
   Evidence: PMID 9380738, 9380738, 9380738
   MetaNetX MNXR103532

33. MAR02043, EC 1.14.14.1
   estradiol-17beta + H+ + NADPH + O2 → 2-hydroxyestradiol-17beta + H2O + NADP+  (endoplasmic reticulum)
   Genes: CYP3A43 or CYP2D6 or CYP3A5 or CYP2C18 or CYP2E1 or CYP2J2 or CYP19A1 or CYP1B1 or CYP2C9 or CYP2C8 or CYP1A1 or CYP1A2 or CYP4B1 or CYP2U1 or CYP3A4 or CYP3A7 or CYP2C19 or CYP2S1 or CYP4F11 or CYP4Z1 or CYP4F12 or CYP4X1 or CYP4F8 or CYP2B6 or CYP2F1 or CYP2A13 or CYP2A7 or CYP2A6
   Evidence: PMID 9380738
   KEGG R03090; MetaNetX MNXR103767

34. MAR02047, EC 1.14.13.67
   estradiol-17beta + H+ + NADPH + O2 → 4-hydroxy-17beta-estradiol + H2O + NADP+  (endoplasmic reticulum)
   Genes: CYP3A4
   Evidence: PMID 1449532, 9380738, 9380738, 1449532, 1449532, 9380738, 9380738, 1449532 Closed in the default model.

35. MAR02051, EC 1.14.13.67
   estrone + H+ + NADPH + O2 → 4-hydroxyestrone + H2O + NADP+  (endoplasmic reticulum)
   Genes: CYP3A4
   Evidence: PMID 9380738, 1449532, 9380738, 9380738, 9380738, 1449532, 1449532, 1449532
   MetaNetX MNXR103522

36. MAR02078, EC 1.11.1.7, 1.11.1.8, 1.11.2.2
   4-hydroxyestrone + H+ + H2O2 ⇌ estrone-3,4-semiquinone + 2 H2O  (endoplasmic reticulum)
   Genes: MPO or TPO or PRDX6 or EPX or LPO

37. MAR02054, EC 1.14.14.1
   estrone + H+ + NADPH + O2 → 16alpha-hydroxyestrone + H2O + NADP+  (endoplasmic reticulum)
   Genes: CYP3A43 or CYP2D6 or CYP3A5 or CYP2C18 or CYP2E1 or CYP2J2 or CYP19A1 or CYP1B1 or CYP2C9 or CYP2C8 or CYP1A1 or CYP1A2 or CYP4B1 or CYP2U1 or CYP3A4 or CYP3A7 or CYP2C19 or CYP2S1 or CYP4F11 or CYP4Z1 or CYP4F12 or CYP4X1 or CYP4F8 or CYP2B6 or CYP2F1 or CYP2A13 or CYP2A7 or CYP2A6
   Evidence: PMID 12038704, 10337002
   KEGG R02356; MetaNetX MNXR103638

38. MAR02057, EC 1.14.13.67
   estrone + H+ + NADPH + O2 → 2-hydroxyestrone + H2O + NADP+  (endoplasmic reticulum)
   Genes: CYP3A4
   Evidence: PMID 9380738, 1449532, 9380738, 1449532, 9380738, 1449532, 9380738, 1449532
   KEGG R02355; MetaNetX MNXR103523

39. MAR02059, EC 2.1.1.6
   2-hydroxyestrone + SAM ⇌ 2-methoxyestrone + H+ + SAH  (endoplasmic reticulum)
   Genes: COMT or LRRC51 or TOMT
   Evidence: PMID 11559542, 9380738, 11559542, 9380738, 9380738, 11559542, 11559542, 9380738
   KEGG R04762; MetaNetX MNXR103527

40. MAR02063, EC 1.11.1.7, 1.11.1.8, 1.11.2.2
   2-hydroxyestrone + H+ + H2O2 ⇌ estrone-2,3-semiquinone + 2 H2O  (endoplasmic reticulum)
   Genes: MPO or TPO or PRDX6 or EPX or LPO

41. MAR02069, EC 2.5.1.18
   2-hydroxyestrone-1-S-glutathione ⇌ estrone-2,3-quinone + GSH  (mitochondria)
   Genes: MGST1 or GSTO2 or GSTP1 or MGST2 or GSTT2 or GSTZ1 or GSTT2B or GSTM1 or GSTM5 or GSTM3 or MGST3 or GSTO1 or HPGDS or GSTM4 or GSTA4 or GSTA3 or GSTA5 or GSTK1 or GSTM2 or GSTA1 or GSTA2
   Evidence: PMID 9380738, 12119004, 12119004, 12119004, 12119004, 9380738, 9380738, 9380738
   MetaNetX MNXR103548

42. MAR02073, EC 2.5.1.18
   2-hydroxyestrone-4-S-glutathione ⇌ estrone-2,3-quinone + GSH  (mitochondria)
   Genes: MGST1 or GSTO2 or GSTP1 or MGST2 or GSTT2 or GSTZ1 or GSTT2B or GSTM1 or GSTM5 or GSTM3 or MGST3 or GSTO1 or HPGDS or GSTM4 or GSTA4 or GSTA3 or GSTA5 or GSTK1 or GSTM2 or GSTA1 or GSTA2
   Evidence: PMID 9380738
   MetaNetX MNXR103651

43. MAR02084, EC 2.5.1.18
   4-hydroxyestrone-2-S-glutathione ⇌ estrone-3,4-quinone + GSH  (mitochondria)
   Genes: MGST1 or GSTO2 or GSTP1 or MGST2 or GSTT2 or GSTZ1 or GSTT2B or GSTM1 or GSTM5 or GSTM3 or MGST3 or GSTO1 or HPGDS or GSTM4 or GSTA4 or GSTA3 or GSTA5 or GSTK1 or GSTM2 or GSTA1 or GSTA2
   Evidence: PMID 9380738, 12119004, 12119004, 12119004, 9380738, 12119004, 9380738, 9380738
   MetaNetX MNXR103550

44. MAR02096, EC 2.5.1.18
   17beta-estradiol-3,4-quinone + GSH ⇌ 4-hydroxy-17beta-estradiol-2-S-glutathione  (mitochondria)
   Genes: MGST1 or GSTO2 or GSTP1 or MGST2 or GSTT2 or GSTZ1 or GSTT2B or GSTM1 or GSTM5 or GSTM3 or MGST3 or GSTO1 or HPGDS or GSTM4 or GSTA4 or GSTA3 or GSTA5 or GSTK1 or GSTM2 or GSTA1 or GSTA2
   Evidence: PMID 12119004, 9380738, 9380738, 12119004, 9380738, 12119004, 9380738, 12119004
   MetaNetX MNXR103549

45. MAR02107, EC 2.5.1.18
   17beta-estradiol-2,3-quinone + GSH ⇌ 2-hydroxy-17beta-estradiol-4-S-glutathione  (mitochondria)
   Genes: MGST1 or GSTO2 or GSTP1 or MGST2 or GSTT2 or GSTZ1 or GSTT2B or GSTM1 or GSTM5 or GSTM3 or MGST3 or GSTO1 or HPGDS or GSTM4 or GSTA4 or GSTA3 or GSTA5 or GSTK1 or GSTM2 or GSTA1 or GSTA2
   Evidence: PMID 9705753
   MetaNetX MNXR103529

46. MAR02111, EC 2.5.1.18
   17beta-estradiol-2,3-quinone + GSH ⇌ 2-hydroxy-17beta-estradiol-1-S-glutathione  (mitochondria)
   Genes: MGST1 or GSTO2 or GSTP1 or MGST2 or GSTT2 or GSTZ1 or GSTT2B or GSTM1 or GSTM5 or GSTM3 or MGST3 or GSTO1 or HPGDS or GSTM4 or GSTA4 or GSTA3 or GSTA5 or GSTK1 or GSTM2 or GSTA1 or GSTA2
   Evidence: PMID 9380738
   MetaNetX MNXR103650

47. MAR02070, EC 2.5.1.18
   2-hydroxyestrone-1-S-glutathione ⇌ estrone-2,3-quinone + GSH  (endoplasmic reticulum)
   Genes: MGST1 or GSTO2 or GSTP1 or MGST2 or GSTT2 or GSTZ1 or GSTT2B or GSTM1 or GSTM5 or GSTM3 or MGST3 or GSTO1 or HPGDS or GSTM4 or GSTA4 or GSTA3 or GSTA5 or GSTK1 or GSTM2 or GSTA1 or GSTA2
   Evidence: PMID 9380738, 12119004, 12119004, 12119004, 12119004, 9380738, 9380738, 9380738
   MetaNetX MNXR103548

48. MAR02074, EC 2.5.1.18
   2-hydroxyestrone-4-S-glutathione ⇌ estrone-2,3-quinone + GSH  (endoplasmic reticulum)
   Genes: MGST1 or GSTO2 or GSTP1 or MGST2 or GSTT2 or GSTZ1 or GSTT2B or GSTM1 or GSTM5 or GSTM3 or MGST3 or GSTO1 or HPGDS or GSTM4 or GSTA4 or GSTA3 or GSTA5 or GSTK1 or GSTM2 or GSTA1 or GSTA2
   Evidence: PMID 9380738
   MetaNetX MNXR103651

49. MAR02085, EC 2.5.1.18
   4-hydroxyestrone-2-S-glutathione ⇌ estrone-3,4-quinone + GSH  (endoplasmic reticulum)
   Genes: MGST1 or GSTO2 or GSTP1 or MGST2 or GSTT2 or GSTZ1 or GSTT2B or GSTM1 or GSTM5 or GSTM3 or MGST3 or GSTO1 or HPGDS or GSTM4 or GSTA4 or GSTA3 or GSTA5 or GSTK1 or GSTM2 or GSTA1 or GSTA2
   Evidence: PMID 9380738, 12119004, 12119004, 12119004, 9380738, 12119004, 9380738, 9380738
   MetaNetX MNXR103550

50. MAR02097, EC 2.5.1.18
   17beta-estradiol-3,4-quinone + GSH ⇌ 4-hydroxy-17beta-estradiol-2-S-glutathione  (endoplasmic reticulum)
   Genes: MGST1 or GSTO2 or GSTP1 or MGST2 or GSTT2 or GSTZ1 or GSTT2B or GSTM1 or GSTM5 or GSTM3 or MGST3 or GSTO1 or HPGDS or GSTM4 or GSTA4 or GSTA3 or GSTA5 or GSTK1 or GSTM2 or GSTA1 or GSTA2
   Evidence: PMID 12119004, 9380738, 9380738, 12119004, 9380738, 12119004, 9380738, 12119004
   MetaNetX MNXR103549

51. MAR02108, EC 2.5.1.18
   17beta-estradiol-2,3-quinone + GSH ⇌ 2-hydroxy-17beta-estradiol-4-S-glutathione  (endoplasmic reticulum)
   Genes: MGST1 or GSTO2 or GSTP1 or MGST2 or GSTT2 or GSTZ1 or GSTT2B or GSTM1 or GSTM5 or GSTM3 or MGST3 or GSTO1 or HPGDS or GSTM4 or GSTA4 or GSTA3 or GSTA5 or GSTK1 or GSTM2 or GSTA1 or GSTA2
   Evidence: PMID 9705753
   MetaNetX MNXR103529

52. MAR02112, EC 2.5.1.18
   17beta-estradiol-2,3-quinone + GSH ⇌ 2-hydroxy-17beta-estradiol-1-S-glutathione  (endoplasmic reticulum)
   Genes: MGST1 or GSTO2 or GSTP1 or MGST2 or GSTT2 or GSTZ1 or GSTT2B or GSTM1 or GSTM5 or GSTM3 or MGST3 or GSTO1 or HPGDS or GSTM4 or GSTA4 or GSTA3 or GSTA5 or GSTK1 or GSTM2 or GSTA1 or GSTA2
   Evidence: PMID 9380738
   MetaNetX MNXR103650

53. MAR02071, EC 2.5.1.18
   2-hydroxyestrone-1-S-glutathione ⇌ estrone-2,3-quinone + GSH  (peroxisome)
   Genes: MGST1 or GSTO2 or GSTP1 or MGST2 or GSTT2 or GSTZ1 or GSTT2B or GSTM1 or GSTM5 or GSTM3 or MGST3 or GSTO1 or HPGDS or GSTM4 or GSTA4 or GSTA3 or GSTA5 or GSTK1 or GSTM2 or GSTA1 or GSTA2
   Evidence: PMID 9380738, 12119004, 12119004, 12119004, 12119004, 9380738, 9380738, 9380738
   MetaNetX MNXR103548

54. MAR02075, EC 2.5.1.18
   2-hydroxyestrone-4-S-glutathione ⇌ estrone-2,3-quinone + GSH  (peroxisome)
   Genes: MGST1 or GSTO2 or GSTP1 or MGST2 or GSTT2 or GSTZ1 or GSTT2B or GSTM1 or GSTM5 or GSTM3 or MGST3 or GSTO1 or HPGDS or GSTM4 or GSTA4 or GSTA3 or GSTA5 or GSTK1 or GSTM2 or GSTA1 or GSTA2
   Evidence: PMID 9380738
   MetaNetX MNXR103651

55. MAR02086, EC 2.5.1.18
   4-hydroxyestrone-2-S-glutathione ⇌ estrone-3,4-quinone + GSH  (peroxisome)
   Genes: MGST1 or GSTO2 or GSTP1 or MGST2 or GSTT2 or GSTZ1 or GSTT2B or GSTM1 or GSTM5 or GSTM3 or MGST3 or GSTO1 or HPGDS or GSTM4 or GSTA4 or GSTA3 or GSTA5 or GSTK1 or GSTM2 or GSTA1 or GSTA2
   Evidence: PMID 9380738, 12119004, 12119004, 12119004, 9380738, 12119004, 9380738, 9380738
   MetaNetX MNXR103550

56. MAR02098, EC 2.5.1.18
   17beta-estradiol-3,4-quinone + GSH ⇌ 4-hydroxy-17beta-estradiol-2-S-glutathione  (peroxisome)
   Genes: MGST1 or GSTO2 or GSTP1 or MGST2 or GSTT2 or GSTZ1 or GSTT2B or GSTM1 or GSTM5 or GSTM3 or MGST3 or GSTO1 or HPGDS or GSTM4 or GSTA4 or GSTA3 or GSTA5 or GSTK1 or GSTM2 or GSTA1 or GSTA2
   Evidence: PMID 12119004, 9380738, 9380738, 12119004, 9380738, 12119004, 9380738, 12119004
   MetaNetX MNXR103549

57. MAR02109, EC 2.5.1.18
   17beta-estradiol-2,3-quinone + GSH ⇌ 2-hydroxy-17beta-estradiol-4-S-glutathione  (peroxisome)
   Genes: MGST1 or GSTO2 or GSTP1 or MGST2 or GSTT2 or GSTZ1 or GSTT2B or GSTM1 or GSTM5 or GSTM3 or MGST3 or GSTO1 or HPGDS or GSTM4 or GSTA4 or GSTA3 or GSTA5 or GSTK1 or GSTM2 or GSTA1 or GSTA2
   Evidence: PMID 9705753
   MetaNetX MNXR103529

58. MAR02113, EC 2.5.1.18
   17beta-estradiol-2,3-quinone + GSH ⇌ 2-hydroxy-17beta-estradiol-1-S-glutathione  (peroxisome)
   Genes: MGST1 or GSTO2 or GSTP1 or MGST2 or GSTT2 or GSTZ1 or GSTT2B or GSTM1 or GSTM5 or GSTM3 or MGST3 or GSTO1 or HPGDS or GSTM4 or GSTA4 or GSTA3 or GSTA5 or GSTK1 or GSTM2 or GSTA1 or GSTA2
   Evidence: PMID 9380738
   MetaNetX MNXR103650

59. MAR02089, EC 1.11.1.7, 1.11.1.8, 1.11.2.2
   17beta-estradiol-3,4-semiquinone + 2 H2O → 4-hydroxy-17beta-estradiol + H2O2  (lysosome)
   Genes: MPO or TPO or PRDX6 or EPX or LPO Closed in the default model.

60. MAR02091
   17beta-estradiol-3,4-semiquinone + O2 → 17beta-estradiol-3,4-quinone + O2-  (cytosol)
   Evidence: PMID 9380738, 9380738, 9380738
   MetaNetX MNXR103535

61. MAR02100, EC 1.11.1.7, 1.11.1.8, 1.11.2.2
   17beta-estradiol-2,3-semiquinone + 2 H2O ⇌ 2-hydroxyestradiol-17beta + H+ + H2O2  (lysosome)
   Genes: MPO or TPO or PRDX6 or EPX or LPO

62. MAR02102
   17beta-estradiol-2,3-semiquinone + O2 → 17beta-estradiol-2,3-quinone + H+ + O2-  (cytosol)
   Evidence: PMID 9380738, 9380738, 9380738
   MetaNetX MNXR103534